De Novo Triacylglycerol Biosynthesis TG(i-22:0/22:0/i-15:0) (PW166943)

Organism: Bos taurus
Category: Metabolic
Propagated by homology from PW042823

Summary:
A triglyceride (TG, triacylglycerol, TAG, or triacylglyceride) is an ester derived from glycerol and three fatty acids. Triglycerides are the main constituents of body fat in humans and other animals, as well as vegetable fat. They are also present in the blood to enable the bidirectional transference of adipose fat and blood glucose from the liver, and are a major component of human skin oils. (Wikipedia) De novo biosynthesis of triglycerides is also known as the phosphatidic acid pathway, and it is mainly associated with the liver and adipose tissue. All membrane-localized enzymes are coloured dark green in the image. First, dihydroxyacetone phosphate (or glycerone phosphate) from glycolysis is used by the cytosolic enzyme glycerol-3-phosphate dehydrogenase [NAD(+)] to synthesize sn-glycerol 3-phosphate. Second, the mitochondrial outer membrane enzyme glycerol-3-phosphate acyltransferase esterifies an acyl-group to the sn-1 position of sn-glycerol 3-phosphate to form 1-acyl-sn-glycerol 3-phosphate (lysophosphatidic acid or LPA). The next three steps are localized to the endoplasmic reticulum membrane. The enzyme 1-acyl-sn-glycerol-3-phosphate acyltransferase converts LPA into phosphatidic acid (1,2-diacyl-sn-glycerol 3-phosphate) by esterifying an acyl-group to the sn-2 position of the glycerol backbone. Next, magnesium-dependent phosphatidate phosphatase catalyzes the conversion of phosphatidic acid into diacylglycerol. Last, the enzyme diacylglycerol O-acyltransferase synthesizes triacylglycerol from diacylglycerol and a fatty acyl-CoA.

Reactions among these elements:
1. Dihydroxyacetone phosphate + NADH => Glycerol 3-phosphate + NAD; catalysed by Glycerol-3-phosphate dehydrogenase [NAD(+)], cytoplasmic (GPD1)
2. Isodocosanoyl-CoA + Glycerol 3-phosphate => Coenzyme A + LysoPA(i-22:0/0:0); catalysed by Glycerol-3-phosphate acyltransferase (GNPAT)
3. LysoPA(i-22:0/0:0) + Docosanoyl-CoA => Coenzyme A + PA(i-22:0/22:0); catalysed by 1-Acyl-sn-glycerol-3-phosphate acyltransferase
4. PA(i-22:0/22:0) + Water => DG(i-22:0/22:0/0:0) + Phosphate; catalysed by Phosphatidate phosphatase
5. DG(i-22:0/22:0/0:0) + Isopentadecanoyl-CoA => TG(i-22:0/22:0/i-15:0) + Coenzyme A; catalysed by Diacylglycerol O-acyltransferase

Proteins:
Glycerol-3-phosphate dehydrogenase [NAD(+)], cytoplasmic (GPD1, Q5EA88)

Metabolites:
Coenzyme A; DG(i-22:0/22:0/0:0); Dihydroxyacetone phosphate; Docosanoyl-CoA; Glycerol 3-phosphate; Hydrogen Ion; Isodocosanoyl-CoA; Isopentadecanoyl-CoA; LysoPA(i-22:0/0:0); NAD; NADH; PA(i-22:0/22:0); Phosphate; TG(i-22:0/22:0/i-15:0); Water